Exchange and demand reactions in Bacteroides cellulosilyticus
Subsystem of KBase model GCF_001318345.1, a genome-scale metabolic model of Bacteroides cellulosilyticus. It holds 52 reactions.

Boundary reactions, extracellular space, leaves the system: CO2; Deoxyuridine; Vitamin B12r; Guanosine; Deoxycytidine; L-Lysine; L-Isoleucine; Hg2+; Cytidine; Deoxyadenosine; Glucuronate; Adenosine; L-Rhamnose; Deoxyinosine; Deoxyguanosine; Uridine; Xylose; Thymidine; L-Leucine; Spermidine; Urea; L-Valine; Cd2+; Cbl; Inosine; D-Galacturonate; chromate; PPi; Putrescine; Pb; Vitamin B12.
Boundary reactions, extracellular space, both ways: Fe2+; Co2+; Zn2+; Mg; Mn2+; Cl-; fe3; D-Glucose; NH3; Na+; Phosphate; Ca2+; K+; O2; H+; H2O; Cu2+; Sulfate.
Boundary reactions, cytosol, leaves the system: glycogen(n-1); S-Adenosyl-4-methylthio-2-oxobutanoate; Biomass.